iSF_1195 (pascalaldo/bigg_models_data): Nitrogen metabolism
Organism: an organism or community that the file does not name
10 reactions and 14 genes.
The model file names no subsystems; reactions are grouped by the subsystem or pathway that their identifiers have in BiGG, VMH, KEGG or MetaCyc, so a group may be only a fragment of its pathway.

reaction | equation | compartment | EC | gene rule | PMID
CBMKr: Carbamate kinase | ATP + CO2 + Ammonium <-> ADP + Carbamoyl phosphate + 2 H+ | cytosol | 2.7.2.2 | SF0452 | -
NHFRBO: NADH:flavorubredoxin oxidoreductase | H+ + NADH + 2 Nitric oxide -> H2O + Nitrous oxide + NAD+ | cytosol | 1.7.1.14 | SF2733 and SF2734 | -
NO3R1bpp: Nitrate reductase (Ubiquinol-8) | Nitrate [periplasm] + Ubiquinol-8 [cytosol] -> H2O [periplasm] + Nitrite [periplasm] + Ubiquinone-8 [cytosol] | several | - | (SF2287 and SF2290) and SF2286 and SF2289 and SF2288 | -
NTRIR3pp: nitrite Reductase (Ubiquinole-8, periplasm) | 2 H+ [periplasm] + Nitrite [periplasm] + 3 Ubiquinol-8 [cytosol] -> 2 H2O [periplasm] + Ammonium [periplasm] + 3 Ubiquinone-8 [cytosol] | several | - | SF4130 and SF4131 and SF4132 and SF4133 | -
NTRIR4pp: nitrite Reductase (Menaquinole-8, periplasm) | 2 H+ [periplasm] + 3 Menaquinol 8 [cytosol] + Nitrite [periplasm] -> 2 H2O [periplasm] + 3 Menaquinone 8 [cytosol] + Ammonium [periplasm] | several | - | SF4130 and SF4131 and SF4132 and SF4133 | -
NO3R2bpp: Nitrate reductase (Menaquinol-8) (periplasm) | Menaquinol 8 [cytosol] + Nitrate [periplasm] -> H2O [periplasm] + Menaquinone 8 [cytosol] + Nitrite [periplasm] | several | 1.7.99.4 | (SF2287 and SF2290) and SF2286 | -
NODOx: nitric oxide dioxygenase | NADH + 2 Nitric oxide + 2 O2 -> H+ + NAD+ + 2 Nitrate | cytosol | 1.14.12.17 | SF2599 | -
NODOy: nitric oxide dioxygenase | NADPH + 2 Nitric oxide + 2 O2 -> H+ + NADP+ + 2 Nitrate | cytosol | 1.14.12.17 | SF2599 | -
OXAMTC: oxamate transcarbamoylase | Oxalureate + Phosphate -> Carbamoyl phosphate + Oxamate | cytosol | 2.1.3.5 | - | -
UGLYCH: Ureidoglycolate hydrolase | H2O + 2 H+ + (-)-Ureidoglycolate -> CO2 + Glyoxylate + 2 Ammonium | cytosol | 3.5.1.116, 3.5.3.19 | SF0444 | -